Sphingolipid metabolism in Homo sapiens
Subsystem of blankName (saracardoso/Metabolic_Models), a genome-scale metabolic model of Homo sapiens. It holds 120 reactions and 134 genes.

- H+ + palmitoyl-CoA + serine => 3-dehydrosphinganine + CO2 + CoA in the cytosol. MAR00738 (EC 2.3.1.50), encoded by SPTLC1 and SPTLC2 and SPTLC3. PMID 17023427, 9363775, 17331073, 11242114, 10722674, 12704216, 1317856. KEGG R01281; MetaNetX MNXR104347.
- 3-dehydrosphinganine + H+ + NADPH => NADP+ + sphinganine in the cytosol. MAR00741 (EC 1.1.1.102), encoded by KDSR. PMID 15328338, 1317856. Rhea 22642, 22640; KEGG R02978; MetaNetX MNXR94866.
- ATP + sphinganine => ADP + H+ + sphinganine-1-phosphate in the cytosol. MAR00744 (EC 2.7.1.91), encoded by SPHK2 or DBP or SPHK1. PMID 10947957, 10751414, 10802064, 11410609, 2061324. KEGG R02976; MetaNetX MNXR104439.
- H2O + sphinganine-1-phosphate => Pi + sphinganine in the cytosol. MAR00746 (EC 3.1.3.4), encoded by PLPP1 or LPIN2 or LPIN3 or LPIN1 or PLPP2 or PLPP3. PMID 12411432, 12815058, 7575445. KEGG R06520; MetaNetX MNXR104280.
- sphinganine + acyl-CoA pool => CoA + dihydroceramide pool + H+ in the cytosol. MAR00750 (EC 2.3.1.24), encoded by CERS4 or CERS5 or CERS2 or CERS3 or CERS6 or CERS1. PMID 16793762, 16100120, 18165233, 1317856, 9655376. Closed in the default model.
- dihydroceramide pool + H2O <=> sphinganine + fatty acid pool in the cytosol. MAR00753 (EC 3.5.1.23), encoded by ACER3 or ASAH1 or ACER1 or ACER2 or ASAH2. PMID 12133002, 4475632, 5810070. KEGG R06518.
- dihydroceramide pool + H+ + NADPH + O2 => ceramide pool + 2 H2O + NADP+ in the cytosol. MAR00754 (EC 1.14.-.-), encoded by DEGS1 or DEGS2. PMID 11937514, 9188692, 16137923, 9312549, 9677340, 8449895, 10880336, 10722759, 11937514, 8449895, 11937514, 10722759, 11937514, 8449895, 10880336, 10722759, 10880336. MetaNetX MNXR103716. Closed in the default model.
- ceramide pool + PC-LD pool => 1,2-diacylglycerol-LD-PC pool + SM pool in the cytosol. MAR00736 (EC 2.7.8.27), encoded by SGMS2 or SGMS1. PMID 17449912, 14685263, 19233134, 4339164, 4817756, 17982138. KEGG R08969; MetaNetX MNXR124952.
- H2O + SM pool => ceramide pool + H+ + phosphocholine in the cytosol. MAR00795 (EC 3.1.4.12), encoded by SMPD3 or SMPD2 or SMPD4 or SMPD1 or ENPP7. PMID 10823942, 12885774, 37279. KEGG R02541; MetaNetX MNXR124176. Closed in the default model.
- ceramide pool + CoA + H+ => sphingosine + acyl-CoA pool in the cytosol. MAR00758 (EC 2.3.1.24), encoded by CERS4 or CERS5 or CERS2 or CERS3 or CERS6 or CERS1. PMID 17713573, 1317856, 9655376. KEGG R01496.
- ATP + sphingosine => ADP + H+ + sphingosine-1-phosphate in the cytosol. MAR00773 (EC 2.7.1.91), encoded by SPHK2 or DBP or SPHK1. PMID 10947957, 10751414, 10802064, 11410609, 2061324. KEGG R01926; MetaNetX MNXR104485, MNXR107234.
- H2O + sphingosine-1-phosphate => Pi + sphingosine in the cytosol. MAR00775 (EC 3.1.3.4), encoded by PLPP1 or LPIN2 or LPIN3 or LPIN1 or PLPP2 or PLPP3. PMID 9705349. KEGG R06521; MetaNetX MNXR124367. Closed in the default model.
- sphingosine-1-phosphate => ethanolamine-phosphate + hexadecenal in the cytosol. MAR00779 (EC 4.1.2.27), encoded by SGPL1. PMID 18558101, 11018465, 2061324, 5432798. KEGG R06516; MetaNetX MNXR104367, MNXR110314.
- ethanolamine-phosphate + hexadecanal => sphinganine-1-phosphate in the cytosol. MAR00748 (EC 4.1.2.27), encoded by SGPL1. PMID 8558101, 11018465, 2061324, 5432798. KEGG R02464; MetaNetX MNXR104365.
- H+ + hexadecenal + NADPH => hexadecanal + NADP+ in the cytosol. MAR00781 (EC 1.3.1.27), no gene assigned. KEGG R02463; MetaNetX MNXR105474, MNXR107525.
- ATP + ceramide pool => ADP + ceramide-1P pool + H+ in the cytosol. MAR00760 (EC 2.7.1.138), encoded by CERK. PMID 11956206. KEGG R01495; MetaNetX MNXR124175.
- ceramide-1P pool + H2O => ceramide pool + Pi in the cytosol. MAR00767 (EC 3.1.3.4), encoded by PLPP1 or LPIN2 or PLPPR2 or PLPPR4 or PLPPR3 or LPIN3 or LPIN1 or PLPP2 or PLPP5 or PLPP3 or PLPP4. PMID 8403799. KEGG R06522.
- ceramide pool + UDP-glucose => glucosylceramide pool + H+ + UDP in the cytosol. MAR00761 (EC 2.4.1.80), encoded by UGCG. PMID 10856719. KEGG R01497.
- glucosylceramide pool + H2O => ceramide pool + glucose in the cytosol. MAR00762 (EC 3.2.1.45), encoded by GBA2 or GBA1 or GBA3. PMID 12133002, 4475632, 5810070. KEGG R01498; MetaNetX MNXR124211.
- ceramide pool [extracellular] <=> ceramide pool [cytosol]. Ceramide Diffusion, no gene assigned.
- H2O + SM pool => sphingosylphosphorylcholine + fatty acid pool in the cytosol. MAR08245, no gene assigned. MetaNetX MNXR104486. Closed in the default model.
- H2O + sphingosylphosphorylcholine => H+ + phosphocholine + sphingosine in the cytosol. MAR08246 (EC 3.1.4.12), encoded by SMPD3 or SMPD2 or SMPD4 or SMPD1 or ENPP7. MetaNetX MNXR104451. Closed in the default model.
- dihydroceramide pool + NADP+ => ceramide pool + H+ + NADPH in the cytosol. MAR08219, encoded by DEGS1 or DEGS2. MetaNetX MNXR97396.
- dihydroceramide pool + FAD => ceramide pool + FADH2 in the cytosol. MAR08220, encoded by DEGS1 or DEGS2. MetaNetX MNXR97397. Closed in the default model.
- dihydroceramide pool + H+ + NADH + O2 => ceramide pool + 2 H2O + NAD+ in the cytosol. RE2675C, no gene assigned. PMID 10722759, 10880336, 11937514, 8449895. MetaNetX MNXR103716. Closed in the default model.
- CDP-choline + ceramide pool => CMP + H+ + SM pool in the endoplasmic reticulum. MAR00763 (EC 2.7.8.3), no gene assigned. PMID 10856719, 13610834. Closed in the default model.
- H2O + sphingosine-1-phosphate => Pi + sphingosine in the extracellular. MAR00783 (EC 3.1.3.4), encoded by PLPP1 or PLPP2 or PLPP3. PMID 9705349. KEGG R06521; MetaNetX MNXR124944. Closed in the default model.
- glucosylceramide pool + UDP-galactose => H+ + LacCer pool + UDP in the Golgi apparatus. MAR08147 (EC 2.4.1.-), encoded by B3GNT3. KEGG R03354; MetaNetX MNXR96197. Closed in the default model.
- LacCer pool + UDP-galactose => globotriaosylceramide + H+ + UDP in the Golgi apparatus. MAR08148 (EC 2.4.1.228), encoded by A4GALT. KEGG R05960; MetaNetX MNXR95128.
- globotriaosylceramide + UDP-N-acetyl-D-galactosamine => globoside + H+ + UDP in the Golgi apparatus. MAR08149 (EC 2.4.1.79), encoded by B3GALNT1. KEGG R05962; MetaNetX MNXR96155.
- globoside + UDP-galactose => galactosylgloboside + H+ + UDP in the Golgi apparatus. MAR08150 (EC 2.4.1.-), encoded by B3GALT5. Rhea 41997, 41996; MetaNetX MNXR96165.
- galactosylgloboside + UDP-N-acetylglucosamine => glcnac-gal-globoside + H+ + UDP in the Golgi apparatus. MAR08151 (EC 2.4.1.-), encoded by B3GNT3. MetaNetX MNXR96188. Closed in the default model.
- glcnac-gal-globoside + UDP-galactose => gal-glcnac-gal-globoside + H+ + UDP in the Golgi apparatus. MAR08152 (EC 2.4.1.-), encoded by B3GNT3. MetaNetX MNXR96190. Closed in the default model.
- CMP-N-acetylneuraminate + galactosylgloboside => CMP + H+ + sialyl-galactosylgloboside in the Golgi apparatus. MAR08155 (EC 2.4.99.4), encoded by ST3GAL1 or ST3GAL4 or ST3GAL2. MetaNetX MNXR104389.
- CMP-N-acetylneuraminate + sialyl-galactosylgloboside => CMP + H+ + sialyl(1,3)-sialyl(2,6)-galactosylgloboside in the Golgi apparatus. MAR08156 (EC 2.4.99.-), encoded by ST6GALNAC2. MetaNetX MNXR104555. Closed in the default model.
- CMP-N-acetylneuraminate + sialyl-galactosylgloboside => CMP + H+ + sialyl(2,3)-sialyl(2,6)-galactosylgloboside in the Golgi apparatus. MAR08159 (EC 2.4.99.-), encoded by ST6GALNAC2. MetaNetX MNXR104557. Closed in the default model.
- CMP-N-acetylneuraminate + sialyl-galactosylgloboside => CMP + disialylgalactosylgloboside + H+ in the Golgi apparatus. MAR08162 (EC 2.4.99.8), encoded by ST8SIA1. MetaNetX MNXR104576.
- galactosylgloboside + GDP-L-fucose => fucosyl-galactosylgloboside + GDP + H+ in the Golgi apparatus. MAR08221 (EC 2.4.1.69), encoded by FUT1 or FUT2. MetaNetX MNXR99723. Closed in the default model.
- globoside + N-acetylgalactosamine => beta-GalNAc-globoside + H2O in the Golgi apparatus. MAR08194 (EC 2.4.1.-), encoded by B3GNT3. MetaNetX MNXR96192. Closed in the default model.
- globoside + UDP-N-acetyl-D-galactosamine => alpha-GalNAc-globoside + H+ + UDP in the Golgi apparatus. MAR08198 (EC 2.4.1.88), encoded by GBGT1. MetaNetX MNXR100058.
- globotriaosylceramide + UDP-galactose => galthcrm heparan sulfate + H+ + UDP in the Golgi apparatus. MAR08249 (EC 2.4.1.-), encoded by B3GNT3. MetaNetX MNXR96185. Closed in the default model.
- galthcrm heparan sulfate + UDP-galactose => galgalthcrm heparan sulfate + H+ + UDP in the Golgi apparatus. MAR08250 (EC 2.4.1.-), encoded by B3GNT3. MetaNetX MNXR96186. Closed in the default model.
- galgalthcrm heparan sulfate + UDP-galactose => galgalgalthcrm heparan sulfate + H+ + UDP in the Golgi apparatus. MAR08251 (EC 2.4.1.-), encoded by B3GNT3. MetaNetX MNXR96187. Closed in the default model.
- LacCer pool + UDP-N-acetyl-D-galactosamine => GA2 + H+ + UDP in the Golgi apparatus. MAR08165 (EC 2.4.1.92), encoded by B4GALNT1. KEGG R05938; MetaNetX MNXR99980. Closed in the default model.
- GA2 + UDP-galactose => GA1 + H+ + UDP in the Golgi apparatus. MAR08166 (EC 2.4.1.62), encoded by B3GALT4. KEGG R05956; MetaNetX MNXR96157.
- CMP-N-acetylneuraminate + GA1 => CMP + GM1b + H+ in the Golgi apparatus. MAR08167 (EC 2.4.99.4), encoded by ST3GAL1 or ST3GAL4 or ST3GAL2. KEGG R05957; MetaNetX MNXR104543.
- CMP-N-acetylneuraminate + GM1b => CMP + GD1alpha + H+ in the Golgi apparatus. MAR08168 (EC 2.4.99.-, 2.4.99.7), encoded by ST6GALNAC5 or ST6GALNAC4 or ST6GALNAC6 or ST6GALNAC3. MetaNetX MNXR104571. Closed in the default model.
- CMP-N-acetylneuraminate + GD1alpha => CMP + GT1aalpha + H+ in the Golgi apparatus. MAR08169 (EC 2.4.99.-), encoded by ST6GALNAC2. MetaNetX MNXR104563. Closed in the default model.
- CMP-N-acetylneuraminate + GT1aalpha => CMP + GQ1balpha + H+ in the Golgi apparatus. MAR08170 (EC 2.4.99.-), encoded by ST6GALNAC2. MetaNetX MNXR104565.
- CMP-N-acetylneuraminate + GM1b => CMP + GD1c + H+ in the Golgi apparatus. MAR08171 (EC 2.4.99.-), encoded by ST8SIA5. PMID 9199191. KEGG R05958; MetaNetX MNXR104586.
- CMP-N-acetylneuraminate + GA2 => CMP + GM2alpha + H+ in the Golgi apparatus. MAR08172 (EC 2.4.99.-), encoded by ST6GALNAC2. MetaNetX MNXR104559. Closed in the default model.
- GM2alpha + UDP-galactose => GM1alpha + H+ + UDP in the Golgi apparatus. MAR08173 (EC 2.4.1.-), encoded by B3GNT3. MetaNetX MNXR96193. Closed in the default model.
- CMP-N-acetylneuraminate + GM1alpha => CMP + GD1beta + H+ in the Golgi apparatus. MAR08174 (EC 2.4.99.-), encoded by ST6GALNAC2. MetaNetX MNXR104561. Closed in the default model.
- CMP-N-acetylneuraminate + LacCer pool => CMP + GM3 + H+ in the Golgi apparatus. MAR08184 (EC 2.4.99.9), encoded by ST3GAL5. KEGG R05937; MetaNetX MNXR104391.
- CMP-N-acetylneuraminate + GM3 => CMP + GD3 + H+ in the Golgi apparatus. MAR08179, encoded by ST8SIA1. KEGG R05940; MetaNetX MNXR104578.
- CMP-N-acetylneuraminate + GD3 => CMP + GT3 + H+ in the Golgi apparatus. MAR08180 (EC 2.4.99.-), encoded by ST8SIA5. PMID 9199191. KEGG R05947; MetaNetX MNXR104580.
- GT3 + UDP-N-acetyl-D-galactosamine => GT2 + H+ + UDP in the Golgi apparatus. MAR08192 (EC 2.4.1.92), encoded by B4GALNT1. KEGG R05952; MetaNetX MNXR99995.
- GT2 + UDP-galactose => GT1c + H+ + UDP in the Golgi apparatus. MAR08187 (EC 2.4.1.62), encoded by B3GALT4. KEGG R05953; MetaNetX MNXR96163.
- CMP-N-acetylneuraminate + GT1c => CMP + GQ1c + H+ in the Golgi apparatus. MAR08176 (EC 2.4.99.-), encoded by ST6GALNAC2. KEGG R05954; MetaNetX MNXR104567.
- CMP-N-acetylneuraminate + GQ1c => CMP + GP1c + H+ in the Golgi apparatus. MAR08177 (EC 2.4.99.-), encoded by ST8SIA5. PMID 1606358. MetaNetX MNXR104569. Closed in the default model.
- CMP-N-acetylneuraminate + GQ1c => CMP + GP1calpha + H+ in the Golgi apparatus. MAR08183 (EC 2.4.99.-), encoded by ST8SIA5. MetaNetX MNXR104588.
- acetyl-CoA + GT3 => 9-O-acetylated-GT3 + CoA in the Golgi apparatus. MAR08228, encoded by SLC33A1. MetaNetX MNXR99623. Closed in the default model.
- GD3 + UDP-N-acetyl-D-galactosamine => GD2 + H+ + UDP in the Golgi apparatus. MAR08191 (EC 2.4.1.92), encoded by B4GALNT1. KEGG R05946; MetaNetX MNXR99985.
- GD2 + UDP-galactose => GD1b + H+ + UDP in the Golgi apparatus. MAR08186 (EC 2.4.1.62), encoded by B3GALT4. KEGG R05948; MetaNetX MNXR96161.
- CMP-N-acetylneuraminate + GD1b => CMP + GT1b + H+ in the Golgi apparatus. MAR08189 (EC 2.4.99.4), encoded by ST3GAL1 or ST3GAL4 or ST3GAL2. KEGG R05949; MetaNetX MNXR104547.
- CMP-N-acetylneuraminate + GT1b => CMP + GQ1balpha + H+ in the Golgi apparatus. MAR08178 (EC 2.4.99.-), encoded by ST6GALNAC6. KEGG R05951; MetaNetX MNXR104574.
- CMP-N-acetylneuraminate + GT1b => CMP + GQ1b + H+ in the Golgi apparatus. MAR08181 (EC 2.4.99.-), encoded by ST8SIA5. PMID 9199191. KEGG R05950; MetaNetX MNXR104582. Closed in the default model.
- acetyl-CoA + GD3 => 9-O-acetylated-GD3 + CoA in the Golgi apparatus. MAR08226, encoded by SLC33A1. MetaNetX MNXR100038. Closed in the default model.
- GM3 + UDP-N-acetyl-D-galactosamine => GM2 + H+ + UDP in the Golgi apparatus. MAR08190 (EC 2.4.1.92), encoded by B4GALNT1. KEGG R05939; MetaNetX MNXR99982. Closed in the default model.
- GM2 + UDP-galactose => GM1 + H+ + UDP in the Golgi apparatus. MAR08185 (EC 2.4.1.62), encoded by B3GALT4. KEGG R05941; MetaNetX MNXR96159.
- CMP-N-acetylneuraminate + GM1 => CMP + GD1a + H+ in the Golgi apparatus. MAR08188 (EC 2.4.99.4), encoded by ST3GAL1 or ST3GAL4 or ST3GAL2. KEGG R05942; MetaNetX MNXR104545.
- CMP-N-acetylneuraminate + GD1a => CMP + GT1aalpha + H+ in the Golgi apparatus. MAR08175 (EC 2.4.99.-), encoded by ST6GALNAC6. KEGG R05945; MetaNetX MNXR104573.
- CMP-N-acetylneuraminate + GD1a => CMP + GT1a + H+ in the Golgi apparatus. MAR08182 (EC 2.4.99.-), encoded by ST8SIA5. PMID 9199191. KEGG R05943; MetaNetX MNXR104584. Closed in the default model.
- beta-GalNAc-globoside + H+ + UDP => globoside + UDP-N-acetyl-D-galactosamine in the lysosome. MAR08197, no gene assigned. MetaNetX MNXR101901. Closed in the default model.
- alpha-GalNAc-globoside + H+ + UDP => globoside + UDP-N-acetyl-D-galactosamine in the lysosome. MAR08201 (EC 3.2.1.49), encoded by NAGA. MetaNetX MNXR100055.
- H2O + LacCer pool => galactose + glucosylceramide pool in the lysosome. MAR00786 (EC 3.2.1.23), encoded by LCT and GLB1L and GLB1 and TMPPE. KEGG R03355; MetaNetX MNXR124161.
- D-galactosyl-N-acylsphingosine + PAPS => H+ + PAP + sulfatide galactocerebroside in the Golgi apparatus. MAR08206 (EC 2.8.2.11), encoded by GAL3ST1. MetaNetX MNXR99929. Closed in the default model.
- H2O + sulfatide galactocerebroside => D-galactosyl-N-acylsphingosine + H+ + sulfate in the lysosome. MAR08209, encoded by ARSA. MetaNetX MNXR95959. Closed in the default model.
- D-galactosyl-N-acylsphingosine + H2O => ceramide pool + galactose in the lysosome. MAR08210 (EC 3.2.1.46), encoded by GALC. KEGG R03617; MetaNetX MNXR99966.
- ceramide pool + H2O => sphingosine + fatty acid pool in the lysosome. MAR08211, encoded by ASAH1. KEGG R01494; MetaNetX MNXR96040.
- digalactosylceramide + PAPS => digalactosylceramidesulfate + H+ + PAP in the Golgi apparatus. MAR08212 (EC 2.8.2.11), encoded by GAL3ST1. KEGG R05105; MetaNetX MNXR99929. Closed in the default model.
- digalactosylceramide + H2O => D-galactosyl-N-acylsphingosine + galactose in the lysosome. MAR08217 (EC 3.2.1.22), encoded by GLA. KEGG R04019; MetaNetX MNXR100150.
- acetyl-CoA + GD3 => 9-O-acetylated-GD3 + CoA in the cytosol. MAR08224, encoded by SLC33A1. MetaNetX MNXR100038. Closed in the default model.
- acetyl-CoA + GT3 => 9-O-acetylated-GT3 + CoA in the cytosol. MAR08227, encoded by SLC33A1. MetaNetX MNXR100040. Closed in the default model.
- H2O + sphinganine-1-phosphate => Pi + sphinganine in the endoplasmic reticulum. MAR08233 (EC 3.1.3.-), encoded by SGPP1. KEGG R06520; MetaNetX MNXR104280.
- H2O + sphingosine-1-phosphate => Pi + sphingosine in the endoplasmic reticulum. MAR08235 (EC 3.1.3.-), encoded by SGPP1. KEGG R06521; MetaNetX MNXR104282.
- H2O + sphingosine-1-phosphate => ethanolamine-phosphate + H+ + palmitate in the endoplasmic reticulum. MAR08238 (EC 4.1.2.27), encoded by SGPL1. MetaNetX MNXR104366.
- ceramide pool + UDP-glucose => glucosylceramide pool + H+ + UDP in the endoplasmic reticulum. MAR08248 (EC 2.4.1.80), encoded by UGCG. KEGG R01497; MetaNetX MNXR105082.
- glucosylceramide pool + UDP-galactose => H+ + LacCer pool + UDP in the endoplasmic reticulum. MAR00765 (EC 2.4.1.-), encoded by GLT8D1 or B4GALT7 or PIGV or PIGB or POMGNT1 or B4GALT1 or UGGT2 or GALNTL5 or GALNT7 or B4GALT2 or A4GNT or B4GALT6 or PIGZ or GLT8D2 or B4GALT4 or GCNT7 or STT3A or UGGT1 or B4GALNT3 or PIGM or OGT or GBGT1 or B3GNT7 or B4GALT5 or B4GALT3 or B3GALT2 or B3GALNT2 or POGLUT1 or STT3B or B4GALNT2 or MGAT5B or B3GNT2 or B3GALT1 or FUT9 or POFUT3 or QTGAL or B3GNT4 or B3GNT5 or B3GNT8 or B3GNT3 or FUT7 or B4GALNT4 or B3GALT5 or B3GLCT or ALG1L1P or FUT4 or POFUT4 or B3GNT6 or GLT6D1 or MGAT4D or B3GNT9 or ALG1L2. PMID 10856719. KEGG R03354.
- UDP-N-acetyl-D-galactosamine + Galactosyl Glucosyl Ceramide => GA2 + H+ + UDP in the Golgi apparatus. Beta-1, 4 N-Acetylgalactosaminyltransferase (EC 2.4.1.92), encoded by B4GALNT1. PMID 1601877, 8702839. MetaNetX MNXR99976.
- H2O + Ganglioside Gm1 => galactose + GM2 in the lysosome. Beta-Galactosidase, Lysosomal, encoded by CTSA or GALNS or GLB1 or GM2A or PSAP or NEU1. Closed in the default model.
- GM2 + H2O => GM3 + N-acetylgalactosamine in the lysosome. Hexosaminidase A, Lysosomal, encoded by HEXB and GM2A and HEXA.
- GM3 + H2O => N-acetylneuraminate + Galactosyl Glucosyl Ceramide in the lysosome. Sialidase, Lysosomal (Neu1), encoded by CTSA and GALNS and GLB1 and NEU1. Closed in the default model.
- H2O + GA1 => galactose + GA2 in the lysosome. Beta-Galactosidase, Lysosomal, encoded by CTSA or GALNS or GLB1 or GM2A or PSAP or NEU1.
- H2O + GA2 => N-acetylgalactosamine + Galactosyl Glucosyl Ceramide in the lysosome. Hexosaminidase A;Lysosomal Or Hexosaminidase B;Lysosomal, encoded by (HEXB and GM2A and HEXA) or (HEXB and GM2A).
- H2O + GD1b => galactose + GD2 in the lysosome. Beta-Galactosidase, Lysosomal, encoded by GLB1.
- H2O + GD2 => N-acetylgalactosamine + GD3 in the lysosome. Hexosaminidase A, Lysosomal, encoded by HEXB and HEXA.
- globotriaosylceramide + H2O => galactose + Galactosyl Glucosyl Ceramide in the lysosome. Alpha-Galactosidase, Lysosomal, encoded by GLA and PSAP.
- GD1a + H2O => N-acetylneuraminate + Ganglioside Gm1 in the cytosol. Sialidase, Cytosol (Neu2), encoded by NEU2. Closed in the default model.
- H2O + Ganglioside Gm1 => GA1 + N-acetylneuraminate in the cytosol. Sialidase, Cytosol (Neu2), encoded by NEU2.
- GD1b + H2O => N-acetylneuraminate + Ganglioside Gm1 in the cytosol. Sialidase, Cytosol (Neu2), encoded by NEU2.
- GD1c + H2O => N-acetylneuraminate + GM1b in the extracellular. Sialidase, Plasma Membrane (Neu3), no gene assigned. Closed in the default model.
- H2O + GM1b => N-acetylneuraminate + GA1 in the extracellular. Sialidase, Plasma Membrane (Neu3), encoded by NEU3. Closed in the default model.
- H2O + GD1a => N-acetylneuraminate + Ganglioside Gm1 in the extracellular. Sialidase, Plasma Membrane (Neu3), encoded by NEU3. Closed in the default model.
- GQ1b + H2O => N-acetylneuraminate + GT1b in the extracellular. Sialidase, Plasma Membrane (Neu3), encoded by NEU3. Closed in the default model.
- H2O + GT1b => N-acetylneuraminate + GD1b in the extracellular. Sialidase, Plasma Membrane (Neu3), encoded by NEU3. Closed in the default model.
- H2O + GD1b => N-acetylneuraminate + Ganglioside Gm1 in the extracellular. Sialidase, Plasma Membrane (Neu3), encoded by NEU3. Closed in the default model.
- H2O + GD2 => GM2 + N-acetylneuraminate in the extracellular. Sialidase, Plasma Membrane (Neu3), encoded by NEU3. Closed in the default model.
- H2O + GM2 => N-acetylgalactosamine + GM3 in the extracellular. Hexosaminidase A, Plasma Membrane, encoded by HEXB and GM2A and HEXA.
- H2O + GM3 => N-acetylneuraminate + Galactosyl Glucosyl Ceramide in the extracellular. Sialidase, Plasma Membrane (Neu3), encoded by NEU3. Closed in the default model.
- H2O + Galactosyl Glucosyl Ceramide => galactose + glucosylceramide pool in the extracellular. Beta-Galactosidase, Plasma Membrane, encoded by GLB1.
- galactose + glucosylceramide pool => H2O + LacCer pool in the extracellular. MAR00766 (EC 3.2.1.23), encoded by LCT or GLB1L or GLB1. PMID 12133002, 4475632, 5810070. Closed in the default model.
- glucosylceramide pool + H2O => glucose + ceramide pool in the extracellular. Beta-Glucosidase, Plasma Membrane (Gba2), encoded by GBA2. Closed in the default model.
- PC-LD pool + ceramide pool => SM pool + 1,2-diacylglycerol-LD-PC pool in the extracellular. Sphingomyelin Synthase 2, encoded by SGMS2. Closed in the default model.
- GM3 + CMP-N-acetylneuraminate => CMP + H+ + GD3 in the extracellular. Alpha-N-Acetylneuraminate Alpha-2, 8-Sialyltransferase, encoded by ST8SIA4.
- H2O + GD3 => N-acetylneuraminate + GM3 in the extracellular. Sialidase, Plasma Membrane (Neu3), encoded by NEU3. Closed in the default model.
- ceramide pool + PC-LD pool => SM pool + 1,2-diacylglycerol-LD-PC pool in the Golgi apparatus. MAR00735 (EC 2.7.8.27), encoded by SGMS2 or SGMS1. PMID 17449912, 14976195, 14685263, 4339164, 4817756. KEGG R08969; MetaNetX MNXR124952.
- H2O + SM pool => ceramide pool + H+ + phosphocholine in the Golgi apparatus. MAR08242 (EC 3.1.4.12), encoded by SMPD3. KEGG R02541; MetaNetX MNXR104449.
- ceramide pool + PC-LD pool => SM pool + 1,2-diacylglycerol-LD-PC pool in the nucleus. Sphingomyelin Synthase, no gene assigned.
- H2O + SM pool => H+ + ceramide pool + phosphocholine in the nucleus. Neutral Sphingomyelinase, encoded by SMPD3.